Terpenoid backbone biosynthesis in Flavonifractor sp. An82
Subsystem of 1965660.0 (lanl/friendlyNets), a genome-scale metabolic model of Flavonifractor sp. An82. It holds 13 reactions and 7 genes.
The model file names no subsystems; reactions are grouped by the subsystem or pathway that their identifiers have in BiGG, VMH, KEGG or MetaCyc, so a group may be only a fragment of its pathway.

1. 1-Deoxy-D-xylulose-5-phosphate isomeroreductase (rxn03958_c0), EC 1.1.1.267
   2-C-methyl-D-erythritol4-phosphate + NADP <=> 1-deoxy-D-xylulose5-phosphate + NADPH + H+  (cytosol)
   Genes: WP_204245892.1

2. CTP: 2-C-Methyl-D-erythritol 4-phosphate cytidylyltransferase (rxn03907_c0), EC 2.7.7.60
   CTP + 2-C-methyl-D-erythritol4-phosphate => PPi + 4--cytidine5-diphospho-2-C-methyl-D-erythritol  (cytosol)
   Genes: WP_087334215.1

3. ATP:4-(Cytidine 5'-diphospho)-2-C-methyl-D-erythritol 2-phosphotransferase (rxn03908_c0), EC 2.7.1.148
   4--cytidine5-diphospho-2-C-methyl-D-erythritol + ATP => ADP + H+ + 2-phospho-4--cytidine5-diphospho-2-C-methyl-D-erythritol  (cytosol)
   Genes: WP_087338161.1

4. 2-Phospho-4-(cytidine 5'-diphospho)-2-C-methyl-D-erythritol CMP-lyase (cyclizing) (rxn03910_c0), EC 4.6.1.12
   2-phospho-4--cytidine5-diphospho-2-C-methyl-D-erythritol <=> 2-C-methyl-D-erythritol2-4-cyclodiphosphate + CMP  (cytosol)
   Genes: WP_087334214.1

5. (E)-4-hydroxy-3-methylbut-2-en-1-yl-diphosphate:oxidized ferredoxinoxidoreductase (hydrating) (rxn14070_c0), EC 1.17.7.1
   2 H+ + 2-C-methyl-D-erythritol2-4-cyclodiphosphate + 2 Reducedferredoxin => H2O + 1-Hydroxy-2-methyl-2-butenyl 4-diphosphate + 2 Oxidizedferredoxin  (cytosol)

6. 1-hydroxy-2-methyl-2-(E)-butenyl 4-diphosphate reductase (dmpp) (rxn08352_c0), EC 1.17.1.2
   1-Hydroxy-2-methyl-2-butenyl 4-diphosphate + NADH + H+ => DMAPP + H2O + NAD  (cytosol)
   Genes: WP_087334219.1

7. Dimethylallyl-diphosphate:isopentenyl-diphosphate (rxn01213_c0), EC 2.5.1.1
   Isopentenyldiphosphate + DMAPP => PPi + H+ + Geranyldiphosphate  (cytosol)

8. Geranyl-diphosphate:isopentenyl-diphosphate geranyltrans-transferase (rxn01466_c0), EC 2.5.1.10
   Geranyldiphosphate + Isopentenyldiphosphate => PPi + H+ + Farnesyldiphosphate  (cytosol)
   Genes: WP_087333950.1

9. (2E,6E)-farnesyl-diphosphate:isopentenyl-diphosphate farnesyltranstransferase (adding 4 isopentenyl units) (rxn16108_c0), EC 2.5.1.30
   4 Isopentenyldiphosphate + Farnesyldiphosphate => 4 PPi + 4 H+ + all-trans-Heptaprenyl diphosphate  (cytosol)
   Genes: WP_087335766.1

10. isopentenyl-diphosphate:NAD(P)+ oxidoreductase (rxn04113_c0), EC 1.17.1.2
   NADPH + H+ + 1-Hydroxy-2-methyl-2-butenyl 4-diphosphate => H2O + NADP + Isopentenyldiphosphate  (cytosol)
   Genes: WP_087334219.1

11. (2E,6E)-farnesyl-diphosphate:isopentenyl-diphosphate cistransferase (adding 8 isopentenyl units) (rxn04308_c0), EC 2.5.1.31
   7 Isopentenyldiphosphate + trans,trans,cis-Geranylgeranyl diphosphate => 7 PPi + 7 H+ + Bactoprenyl diphosphate  (cytosol)

12. S-Adenosyl-L-methionine:protein-C-terminal-S-farnesyl-L-cysteine O-methyltransferase (rxn06710_c0), EC 2.1.1.100
   Protein C-terminal S-farnesyl-L-cysteine methyl ester + S-Adenosyl-homocysteine => Protein C-terminal S-farnesyl-L-cysteine + S-Adenosyl-L-methionine  (cytosol)

13. prenylcycteine methylesterase (rxn16687_c0), EC 3.1.1.-
   H+ + Methanol + Protein C-terminal S-farnesyl-L-cysteine => H2O + Protein C-terminal S-farnesyl-L-cysteine methyl ester  (cytosol)

Genes: WP_204245892.1, WP_087334214.1, WP_087338161.1, WP_087334219.1, WP_087334215.1, WP_087333950.1, WP_087335766.1